Model Exported from COBRA Toolbox (HaijiaoShi/BIM): Tyrosine, Tryptophan, and Phenylalanine Metabolism
Organism: an organism or community that the file does not name
29 reactions and 24 genes.
The model file names no subsystems; reactions are grouped by the subsystem or pathway that their identifiers have in BiGG, VMH, KEGG or MetaCyc, so a group may be only a fragment of its pathway.

1. 1-(2-Carboxyphenylamino)-1-deoxy-D-ribulose-5-phosphate carboxy-lyase(cyclizing), EC 4.1.1.48
   1-(2-Carboxyphenylamino)-1'-deoxy-D-ribulose + H+ => Indoleglycerol + CO2 + H2O  (cytosol)
   Genes: RTMO03791

2. Tryptophan synthase (indoleglycerol phosphate), EC 4.1.2.8, 4.2.1.20
   Indoleglycerol => Glyceraldehyde 3-phosphate + Indole  (cytosol)
   Genes: RTMO05983

3. L-serine hydro-lyase (adding indole, EC 4.2.1.122, 4.2.1.20
   Indole + L-Serine => H2O + L-Tryptophan  (cytosol)
   Genes: RTMO03793 or RTMO03794

4. L-Phenylalanine:2-oxoglutarate aminotransferase (No1), EC 2.6.1.1, 2.6.1.5, 2.6.1.57
   pmet_PHETA1 + 0.1587 prot_AOT13_RS01060 => L-Glutamate + Phenylpyruvate  (cytosol)
   Genes: RTMO00246 or RTMO03134 or RTMO04309 or RTMO03795 or RTMO00859 or RTMO03310

5. L-tyrosine:2-oxoglutarate aminotransferase, EC 2.6.1.1, 2.6.1.5, 2.6.1.57
   3-(4-Hydroxyphenyl)pyruvate + L-Glutamate => 2-Oxoglutarate + L-Tyrosine  (cytosol)
   Genes: RTMO00246 or RTMO04309 or RTMO03795 or RTMO00859 or RTMO03134 or RTMO03310

6. L-Phenylalanine:2-oxoglutarate aminotransferase (reversible), EC 2.6.1.1, 2.6.1.5, 2.6.1.57
   L-Glutamate + Phenylpyruvate => 2-Oxoglutarate + L-Phenylalanine  (cytosol)
   Genes: RTMO00246 or RTMO03134 or RTMO04309 or RTMO03795 or RTMO00859 or RTMO03310

7. L-Phenylalanine:2-oxoglutarate aminotransferase (No2), EC 2.6.1.1, 2.6.1.5, 2.6.1.57
   pmet_PHETA1 + 0.1587 prot_AOT13_RS01060 => L-Glutamate + Phenylpyruvate  (cytosol)
   Genes: RTMO00246 or RTMO03134 or RTMO04309 or RTMO03795 or RTMO00859 or RTMO03310

8. L-Phenylalanine:2-oxoglutarate aminotransferase (No3), EC 2.6.1.1, 2.6.1.5, 2.6.1.57
   0.0042002 prot_AOT13_RS15445 + pmet_PHETA1 => L-Glutamate + Phenylpyruvate  (cytosol)
   Genes: RTMO00246 or RTMO03134 or RTMO04309 or RTMO03795 or RTMO00859 or RTMO03310

9. L-Phenylalanine:2-oxoglutarate aminotransferase (No4), EC 2.6.1.1, 2.6.1.5, 2.6.1.57
   pmet_PHETA1 + 0.28504 prot_AOT13_RS15570 => L-Glutamate + Phenylpyruvate  (cytosol)
   Genes: RTMO00246 or RTMO03134 or RTMO04309 or RTMO03795 or RTMO00859 or RTMO03310

10. prephenate hydro-lyase (decarboxylating (No1), EC 4.2.1.51, 4.2.1.91
   pmet_PPNDH + 0.0036784 prot_AOT13_RS03950 => H+ + Prephenate  (cytosol)
   Genes: RTMO00996 Closed in the default model.

11. Prephenate:NAD+ oxidoreductase(decarboxylating), EC 1.3.1.12
   NAD+ + Prephenate => 3-(4-Hydroxyphenyl)pyruvate + CO2 + NADH  (cytosol)
   Genes: RTMO03797

12. prephenate hydro-lyase (decarboxylating (reversible), EC 4.2.1.51, 4.2.1.91
   H+ + Prephenate => CO2 + H2O + Phenylpyruvate  (cytosol)
   Genes: RTMO00996

13. prephenate hydro-lyase (decarboxylating (No2), EC 4.2.1.51, 4.2.1.91
   pmet_PPNDH + 0.0032764 prot_AOT13_RS17475 => H+ + Prephenate  (cytosol)
   Genes: RTMO00996 Closed in the default model.

14. Shikimate:NADP+ 3-oxidoreductase (No1), EC 1.1.1.25, 1.1.1.282
   pmet_SHK3Dr + 0.050716 prot_GEPA3_0955 => 3-Dehydroshikimate + H+ + NADPH  (cytosol)
   Genes: RTMO04918

15. Shikimate:NADP+ 3-oxidoreductase (reversible), EC 1.1.1.25, 1.1.1.282
   3-Dehydroshikimate + H+ + NADPH => NADP+ + Shikimate  (cytosol)
   Genes: RTMO04918

16. ATP:shikimate 3-phosphotransferase, EC 2.7.1.71
   ATP + Shikimate => ADP + Shikimate  (cytosol)
   Genes: RTMO02641

17. Phosphoenolpyruvate:3-phosphoshikimate 5-O-(1-carboxyvinyl)-transferase, EC 2.5.1.19
   Phosphoenolpyruvate + Shikimate => 5-O-(1-Carboxyvinyl)-3-phosphoshikimate + H+ + Orthophosphate  (cytosol)
   Genes: RTMO04298

18. 5-O-(1-Carboxyvinyl)-3-phosphoshikimate phosphate-lyase (chorismate-forming), EC 4.2.3.5
   5-O-(1-Carboxyvinyl)-3-phosphoshikimate => Chorismate + H+ + Orthophosphate  (cytosol)
   Genes: RTMO04295

19. Chorismate pyruvate-lyase (amino-accepting), EC 4.1.3.27
   Chorismate + L-Glutamine => Anthranilate + L-Glutamate + H+ + Pyruvate  (cytosol)
   Genes: RTMO02969 or RTMO03788

20. N-(5-Phospho-D-ribosyl)anthranilate:pyrophosphate phosphoribosyl-transferase, EC 2.4.2.18
   Anthranilate + 5-Phospho-alpha-D-ribose 1-diphosphate => H+ + Pyrophosphate + N-(5-Phospho-D-ribosyl)anthranilate  (cytosol)
   Genes: RTMO03790

21. Chorismate pyruvatemutase, EC 5.4.99.5
   Chorismate => Prephenate  (cytosol)
   Genes: RTMO02398 or RTMO04297 or RTMO00995

22. Phosphoenolpyruvate:3-phosphoshikimate 5-O-(1-carboxyvinyl)-transferase (reversible) (No1), EC 2.5.1.19
   5-O-(1-Carboxyvinyl)-3-phosphoshikimate + H+ + Orthophosphate + 0.01742 prot_AOT13_RS15560 => Phosphoenolpyruvate + Shikimate  (cytosol)
   Genes: RTMO04298

23. Phosphoenolpyruvate:D-erythrose-4-phosphate C-(1-carboxyvinyl)transferase (phosphate hydrolysing, 2-carboxy-2-oxoethyl-forming), EC 2.5.1.54
   D-Erythrose + H2O + Phosphoenolpyruvate => 2-Dehydro-3-deoxy-D-arabino-heptonate7-phosphate + H+ + Orthophosphate  (cytosol)
   Genes: RTMO02398

24. 2-Dehydro-3-deoxy-D-arabino-heptonate 7-phosphate phosphate-lyase (cyclyzing), EC 4.2.3.4
   2-Dehydro-3-deoxy-D-arabino-heptonate7-phosphate => 3-Dehydroquinate + H+ + Orthophosphate  (cytosol)
   Genes: RTMO04296

25. 3-Dehydroquinate hydro-lyase, EC 4.2.1.10
   3-Dehydroquinate => 3-Dehydroshikimate + H2O  (cytosol)
   Genes: RTMO00030

26. 3-Dehydroquinate hydro-lyase (reversible) (No1), EC 4.2.1.10
   3-Dehydroshikimate + H2O + 0.037028 prot_AOT13_RS16550 => 3-Dehydroquinate  (cytosol)
   Genes: RTMO00030

27. Shikimate:NADP+ 3-oxidoreductase (No2), EC 1.1.1.25, 1.1.1.282
   pmet_SHK3Dr + 0.036187 prot_AOT13_RS17105 => 3-Dehydroshikimate + H+ + NADPH  (cytosol)
   Genes: RTMO04918

28. L-tyrosine:2-oxoglutarate aminotransferase (reversible) (No1), EC 2.6.1.1, 2.6.1.5, 2.6.1.57
   0.27472 prot_AOT13_RS01060 + pmet_TYRTA_REV => 3-(4-Hydroxyphenyl)pyruvate + L-Glutamate  (cytosol)
   Genes: RTMO00246 or RTMO04309 or RTMO03795 or RTMO00859 or RTMO03134 or RTMO03310

29. L-tyrosine:2-oxoglutarate aminotransferase (reversible) (No2), EC 2.6.1.1, 2.6.1.5, 2.6.1.57
   0.27472 prot_AOT13_RS01060 + pmet_TYRTA_REV => 3-(4-Hydroxyphenyl)pyruvate + L-Glutamate  (cytosol)
   Genes: RTMO00246 or RTMO04309 or RTMO03795 or RTMO00859 or RTMO03134 or RTMO03310